Lipopolysaccharide Biosynthesis / Recycling in Roseomonas gilardii
Subsystem of KBase model GCF_001941945.1, a genome-scale metabolic model of Roseomonas gilardii. It holds 10 reactions.
The model file names no subsystems; reactions are grouped by the subsystem or pathway that their identifiers have in BiGG, VMH, KEGG or MetaCyc, so a group may be only a fragment of its pathway.

1. LPS heptose kinase I (LPS core synthesis) (rxn08708_c0)
   ATP + heptosyl-heptosyl-kdo2-lipidA -> ADP + 4 H+ + phospho-heptosyl-heptosyl-kdo2-lipidA  (cytosol)

2. heptosyltransferase III (LPS core synthesis) (rxn08712_c0)
   ADP-L-glycero-D-manno-heptose + phospho-heptosyl-heptosyl-kdo2-lipidA -> ADP + heptosyl-phospho-heptosyl-heptosyl-kdo2-lipidA  (cytosol)

3. LPS heptose kinase II (LPS core synthesis) (rxn08709_c0)
   ATP + heptosyl-phospho-heptosyl-heptosyl-kdo2-lipidA -> ADP + H+ + phospho-heptosyl-phospho-heptosyl-heptosyl-kdo2-lipidA  (cytosol)

4. 3-deoxy-D-manno-octulosonic acid transferase III (LPS core biosynthesis) (rxn08954_c0)
   CMP-KDO + phospho-heptosyl-phospho-heptosyl-heptosyl-kdo2-lipidA -> CMP + H+ + kdo-phospho-heptosyl-phospho-heptosyl-heptosyl-kdo2-lipidA  (cytosol)

5. rhamnosyltransferase I (LPS core biosynthesis) (rxn09225_c0)
   4 H+ + dTDP-rhamnose + kdo-phospho-heptosyl-phospho-heptosyl-heptosyl-kdo2-lipidA -> dTDP + inner core oligosaccharide lipid A  (cytosol)

6. glucosyltransferase I (LPS core synthesis) (rxn08618_c0)
   UDP-glucose + inner core oligosaccharide lipid A -> UDP + 4 H+ + glucosyl-inner core oligosaccharide lipid A  (cytosol)

7. galactosyltransferase I (LPS core synthesis) (rxn08583_c0)
   UDP-glucose + glucosyl-inner core oligosaccharide lipid A -> UDP + galactosyl-glucosyl-inner core oligosaccharide lipid A  (cytosol)

8. glucosyltransferase II (LPS core synthesis) (rxn08619_c0)
   UDP-glucose + galactosyl-glucosyl-inner core oligosaccharide lipid A -> UDP + glucosyl-galactosyl-glucosyl-inner core oligosaccharide lipid A  (cytosol)

9. glucosyltransferase III (LPS core synthesis) (rxn08620_c0)
   UDP-glucose + glucosyl-galactosyl-glucosyl-inner core oligosaccharide lipid A -> UDP + glucosyl-glucosyl-galactosyl-glucosyl-inner core oligosaccharide lipid A  (cytosol)

10. heptosyltransferase IV (LPS core synthesis) (rxn08713_c0)
   ADP-L-glycero-D-manno-heptose + glucosyl-glucosyl-galactosyl-glucosyl-inner core oligosaccharide lipid A -> ADP + core oligosaccharide lipid A  (cytosol)